One subsystem of KBase model GCF_000189415.1, a genome-scale metabolic model of Weeksella virosa DSM 16922: 3 reactions and 3 genes.
The model file names no subsystems; reactions are grouped by the subsystem or pathway that their identifiers have in BiGG, VMH, KEGG or MetaCyc, so a group may be only a fragment of its pathway.

reaction | equation | compartment | EC | gene rule | PMID
(S)-Malate:(acceptor) oxidoreductase | FAD + H+ + L-Malate ⇌ Oxaloacetate + FADH2 | cytosol | 1.1.5.4 | WEEVI_RS02845 | -
(S)-lactaldehyde:NAD+ oxidoreductase | H2O + NAD + L-Lactaldehyde ⇌ NADH + 2 H+ + L-Lactate | cytosol | 1.2.1.-, 1.2.1.21, 1.2.1.22 | WEEVI_RS00970 | -
(R)-S-Lactoylglutathione methylglyoxal-lyase (isomerizing) | (R)-S-Lactoylglutathione ⇌ GSH + 2-Oxopropanal | cytosol | 4.4.1.5 | WEEVI_RS00190 | -

Genes: WEEVI_RS02845, WEEVI_RS00970, WEEVI_RS00190

Subsystem: Pyruvate metabolism